phosphopantothenate biosynthesis III (archaebacteria) in an organism or community that the file does not name
Subsystem of 382_genome (pavan-kumar-s/community_modelling), a genome-scale metabolic model of an organism or community that the file does not name. It holds 4 reactions and 3 genes.

reaction | equation | compartment | EC | gene rule | PMID
rxn00905_c0: 2-dehydropantoate formaldehyde-lyase (3-methyl-2-oxobutanoate-forming) | Formaldehyde + 3-Methyl-2-oxobutanoate → 2-Dehydropantoate | cytosol | 2.1.2.11 | NODE_1_3440242_3439451 | -
rxn00912_c0: 5,10-Methylenetetrahydrofolate:3-methyl-2-oxobutanoate hydroxymethyltransferase | H2O + 5-10-Methylenetetrahydrofolate + 3-Methyl-2-oxobutanoate ⇌ Tetrahydrofolate + 2-Dehydropantoate | cytosol | 2.1.2.11 | NODE_1_3440242_3439451 | -
rxn01790_c0: (R)-Pantoate:NADP+ 2-oxidoreductase | NADP + Pantoate ⇌ H+ + NADPH + 2-Dehydropantoate | cytosol | 1.1.1.169 | NODE_1_3733574_3732693 | -
rxn16218_c0: (R)-4-phosphopantoate:beta-alanine ligase (AMP-forming) | ATP + beta-Alanine + (2R)-2-hydroxy-3,3-dimethyl-4-(phosphonatooxy)butanoate → PPi + 2 H+ + AMP + 4-phosphopantothenate | cytosol | 6.3.2.36 | NODE_1_3439436_3438588 | -